Inositol phosphate metabolism in Desulfohalobium retbaense (strain DSM 5692)
Subsystem of Path2Models BMID000000140649, a genome-scale metabolic model of Desulfohalobium retbaense (strain DSM 5692). It holds 5 reactions and 4 genes.
The model assigns no subsystems; reactions are grouped by the KEGG pathway of their KEGG reaction, so a group may be only a fragment of its pathway. Arrows are two-way because the pipeline did not curate directions.

1. D-glyceraldehyde-3-phosphate aldose-ketose-isomerase, EC 5.3.1.1
   glycerone phosphate <-> D-glyceraldehyde 3-phosphate  (intracellular)
   Genes: Dret_1549 or MetaCyc_GHRJ_1576_MONOMER
   KEGG R01015

2. 1D-myo-Inositol 4-phosphate phosphohydrolase, EC 3.1.3.25
   H2O + 1D-myo-inositol 4-phosphate(2-) <-> myo-inositol + phosphate  (intracellular)
   Genes: Dret_1554
   KEGG R01186

3. 1D-myo-Inositol 3-phosphate phosphohydrolase, EC 3.1.3.25
   H2O + 1D-myo-inositol 3-phosphate(2-) <-> myo-inositol + phosphate  (intracellular)
   Genes: Dret_1554 or MetaCyc_GHRJ_1581_MONOMER
   KEGG R01187

4. 1D-myo-Inositol 1-phosphate phosphohydrolase, EC 3.1.3.25
   H2O + 1D-myo-inositol 1-phosphate(2-) <-> myo-inositol + phosphate  (intracellular)
   Genes: Dret_1554 or MetaCyc_GHRJ_1581_MONOMER
   KEGG R01185

5. 1D-myo-inositol-3-phosphate lyase (isomerizing), EC 5.5.1.4
   beta-D-glucose 6-phosphate(2-) <-> 1D-myo-inositol 3-phosphate(2-)  (intracellular)
   KEGG R07324

Genes: Dret_1549, MetaCyc_GHRJ_1576_MONOMER, Dret_1554, MetaCyc_GHRJ_1581_MONOMER